Cysteine and methionine metabolism in Gracilinema caldarium DSM 7334
Subsystem of KBase model GCF_000219725.1, a genome-scale metabolic model of Gracilinema caldarium DSM 7334. It holds 14 reactions and 11 genes.
The model file names no subsystems; reactions are grouped by the subsystem or pathway that their identifiers have in BiGG, VMH, KEGG or MetaCyc, so a group may be only a fragment of its pathway.

- Acetyl-CoA + L-Serine => CoA + O-Acetyl-L-serine in the cytosol. acetyl-CoA:L-serine O-acetyltransferase (EC 2.3.1.30), encoded by SPICA_RS02825. KEGG R00586.
- H2S + O-Acetyl-L-serine => Acetate + L-Cysteine in the cytosol. O3-acetyl-L-serine:hydrogen-sulfide 2-amino-2-carboxyethyltransferase (EC 2.5.1.47, 2.5.1.65), encoded by SPICA_RS10630. KEGG R00897.
- H2O + S-Adenosyl-homocysteine <=> Adenine + S-Ribosylhomocysteine in the cytosol. S-Adenosyl-L-homocysteine homocysteinylribohydrolase (EC 3.2.2.9), encoded by SPICA_RS02435. KEGG R00194.
- H2O + 5-Methylthioadenosine <=> Adenine + 5-Methylthio-D-ribose in the cytosol. Methylthioadenosine methylthioribohydrolase (EC 3.2.2.16, 3.2.2.9), encoded by SPICA_RS02435. KEGG R01401.
- H2S + O-Acetyl-L-homoserine => Acetate + Homocysteine in the cytosol. O-acetyl-L-homoserine:hydrogen sulfide S-(3-amino-3-carboxypropyl)transferase (EC 2.5.1.49, 4.2.99.10), encoded by SPICA_RS09880. KEGG R01287.
- Homocysteine + 5-Methyltetrahydropteroyltri-L-glutamate <=> L-Methionine + Tetrahydropteroyltri-L-glutamate in the cytosol. 5-Methyltetrahydropteroyltri-L-glutamate:L-homocysteine S-methyltransferase (EC 2.1.1.14), encoded by SPICA_RS05130. KEGG R04405.
- H2O + ATP + L-Methionine => Phosphate + PPi + S-Adenosyl-L-methionine + H+ in the cytosol. ATP:L-methionine S-adenosyltransferase (EC 2.5.1.6), encoded by SPICA_RS14465. KEGG R00177.
- S-Adenosyl-L-methionine + H+ => CO2 + S-Adenosylmethioninamine in the cytosol. S-adenosyl-L-methionine carboxy-lyase [(5-deoxy-5-adenosyl)(3-aminopropyl)methylsulfonium-forming] (EC 4.1.1.50), encoded by SPICA_RS01275. KEGG R00178.
- Putrescine + S-Adenosylmethioninamine => H+ + 5-Methylthioadenosine + Spermidine in the cytosol. S-Adenosylmethioninamine:putrescine 3-aminopropyltransferase (EC 2.5.1.16), encoded by SPICA_RS01270. KEGG R01920.
- H2O + L-Methionine + trdox <=> L-Methionine S-oxide + trdrd in the cytosol. L-methionine:oxidized-thioredoxin S-oxidoreductase (EC 1.8.4.13, 1.8.4.14), encoded by SPICA_RS06055. KEGG R02025.
- H2S2O3 + O-Acetyl-L-homoserine + trdrd => Acetate + H+ + Sulfite + Homocysteine + trdox in the cytosol. O-acetyl-L-homoserine acetate-lyase (L-homocysteine forming), encoded by SPICA_RS09880. KEGG R02026.
- Homocysteine + 5-Methyltetrahydrofolate <=> L-Methionine + Tetrahydrofolate in the cytosol. 5-Methyltetrahydrofolate:L-homocysteine S-methyltransferase (EC 2.1.1.13), encoded by SPICA_RS14335. KEGG R00946.
- Succinyl-CoA + L-Homoserine => CoA + O-Succinyl-L-homoserine in the cytosol. Succinyl-CoA:L-homoserine O-succinyltransferase (EC 2.3.1.46), encoded by SPICA_RS07505. KEGG R01777.
- H2S + O-Succinyl-L-homoserine => Succinate + Homocysteine in the cytosol. O4-succinyl-L-homoserine:hydrogen sulfide S-(3-amino-3-carboxypropyl)transferase (EC 2.5.1.-, 2.5.1.48), encoded by SPICA_RS09880. KEGG R01288.

Genes: SPICA_RS02825, SPICA_RS02435, SPICA_RS10630, SPICA_RS09880, SPICA_RS05130, SPICA_RS14465, SPICA_RS06055, SPICA_RS14335, SPICA_RS01270, SPICA_RS07505, SPICA_RS01275